# Arginine biosynthesis - Rhodococcus sp. H-CA8f
KEGG pathway rhoh00220
Organism: Rhodococcus sp. H-CA8f (Prokaryotes > Bacteria > Actinomycetota > Rhodococcus)
Projected from a reference pathway through KEGG orthologs, so not all of it need apply to this organism.
Only part of this genome's gene assignments is listed here.
Class: Metabolism > Amino acid metabolism

## Ornithine biosynthesis, glutamate => ornithine (module M00028, complete in this genome)
1. L-Glutamate => N-Acetyl-L-glutamate. Acetyl-CoA + L-Glutamate <=> CoA + N-Acetyl-L-glutamate (R00259, EC 2.3.1.1). Catalysed by amino-acid N-acetyltransferase: CPI83_16215; glutamate N-acetyltransferase / amino-acid N-acetyltransferase: CPI83_13605; N-acetylglutamate synthase: CPI83_21730.
2. N-Acetyl-L-glutamate => N-Acetyl-L-glutamate 5-phosphate. ATP + N-Acetyl-L-glutamate <=> ADP + N-Acetyl-L-glutamate 5-phosphate (R02649, EC 2.7.2.8). Catalysed by acetylglutamate kinase: argB (CPI83_13610).
3. N-Acetyl-L-glutamate 5-phosphate => N-Acetyl-L-glutamate 5-semialdehyde. N-Acetyl-L-glutamate 5-semialdehyde + Orthophosphate + NADP+ <=> N-Acetyl-L-glutamate 5-phosphate + NADPH + H+ (R03443, EC 1.2.1.38). Catalysed by N-acetyl-gamma-glutamyl-phosphate reductase: CPI83_13600.
4. N-Acetyl-L-glutamate 5-semialdehyde => N-Acetylornithine. N-Acetylornithine + 2-Oxoglutarate <=> N-Acetyl-L-glutamate 5-semialdehyde + L-Glutamate (R02283, EC 2.6.1.11). Catalysed by acetylornithine/N-succinyldiaminopimelate aminotransferase: CPI83_13615.
5. N-Acetylornithine => L-Ornithine. N-Acetylornithine + H2O <=> Acetate + L-Ornithine (R00669, EC 3.5.1.16). Catalysed by acetylornithine deacetylase: argE (CPI83_27095). Alternatively: N-Acetylornithine + L-Glutamate <=> L-Ornithine + N-Acetyl-L-glutamate (R02282, EC 2.3.1.35). Catalysed by glutamate N-acetyltransferase / amino-acid N-acetyltransferase: CPI83_13605.

## Arginine biosynthesis, ornithine => arginine (module M00844, complete in this genome)
1. Carbamoyl phosphate + L-Ornithine => L-Citrulline. Carbamoyl phosphate + L-Ornithine <=> Orthophosphate + L-Citrulline (R01398, EC 2.1.3.3). Catalysed by ornithine carbamoyltransferase: argF (CPI83_13620).
2. L-Citrulline + L-Aspartate => N-(L-Arginino)succinate. ATP + L-Citrulline + L-Aspartate <=> AMP + Diphosphate + N-(L-Arginino)succinate (R01954, EC 6.3.4.5). Catalysed by argininosuccinate synthase: CPI83_13630.
3. N-(L-Arginino)succinate => L-Arginine + Fumarate. N-(L-Arginino)succinate <=> Fumarate + L-Arginine (R01086, EC 4.3.2.1). Catalysed by argininosuccinate lyase: argH (CPI83_13635).

## Ornithine-ammonia cycle (module M00978, partly present)
1. Ammonia => L-Glutamine. ATP + L-Glutamate + Ammonia <=> ADP + Orthophosphate + L-Glutamine (R00253, EC 6.3.1.2). Catalysed by glutamine synthetase: CPI83_03085, CPI83_04775, CPI83_11000, CPI83_12010, glnA (CPI83_12155).
2. L-Glutamine => Carbamoyl phosphate. 2 ATP + L-Glutamine + HCO3- + H2O <=> 2 ADP + Orthophosphate + L-Glutamate + Carbamoyl phosphate (R00575, EC 6.3.5.5). Catalysed by carbamoyl-phosphate synthase large subunit: carB (CPI83_15050); carbamoyl-phosphate synthase small subunit: CPI83_15055.
3. Carbamoyl phosphate => L-Citrulline. Reaction R01398 (argF), as in step 1 of module M00844.
4. L-Citrulline => N-(L-Arginino)succinate. Reaction R01954 (CPI83_13630), as in step 2 of module M00844.
5. N-(L-Arginino)succinate => L-Arginine. Reaction R01086 (argH), as in step 3 of module M00844.
6. L-Arginine => CO2 + Ammonia. Reaction R13308.

## Further reactions
* N-Acetyl-L-citrulline => L-Citrulline. N-Acetyl-L-citrulline + H2O <=> Acetate + L-Citrulline (R09107, EC 3.5.1.16). Catalysed by acetylornithine deacetylase: argE.
* L-Glutamate <=> Ammonia. L-Glutamate + NAD+ + H2O <=> 2-Oxoglutarate + Ammonia + NADH + H+ (R00243, EC 1.4.1.2). Catalysed by glutamate dehydrogenase: CPI83_04710, CPI83_11065.
* L-Glutamate <=> Ammonia. L-Glutamate + NADP+ + H2O <=> 2-Oxoglutarate + Ammonia + NADPH + H+ (R00248, EC 1.4.1.4). Catalysed by glutamate dehydrogenase (NADP+): CPI83_10990.
* L-Arginine <=> L-Citrulline. L-Arginine + H2O <=> L-Citrulline + Ammonia (R00552, EC 3.5.3.6). Catalysed by arginine deiminase: arcA (CPI83_08350).
* L-Arginine <=> L-Citrulline. 2 L-Arginine + 3 Reduced flavodoxin + 4 Oxygen <=> 2 L-Citrulline + 2 Nitric oxide + 3 Oxidized flavodoxin + 4 H2O (R11711, EC 1.14.14.47). Catalysed by nitric-oxide synthase, bacterial: CPI83_22245.
* L-Glutamine => Ammonia. L-Glutamine + H2O <=> L-Glutamate + Ammonia (R00256, EC 3.5.1.2, 6.3.5.5). Catalysed by glutaminase: glsA (CPI83_15735); carbamoyl-phosphate synthase large subunit: carB; carbamoyl-phosphate synthase small subunit: CPI83_15055; phosphoribosylformylglycinamidine synthase subunit PurQ / glutaminase: CPI83_24010.
* Urea <=> Urea-1-carboxylate. ATP + Urea + HCO3- <=> ADP + Orthophosphate + Urea-1-carboxylate (R00774, EC 6.3.4.6). Catalysed by urea/guanidine carboxylase: CPI83_15295.
* Urea-1-carboxylate => CO2. Urea-1-carboxylate + H2O <=> 2 CO2 + 2 Ammonia (R00005, EC 3.5.1.54). Catalysed by allophanate hydrolase: atzF (CPI83_21455).
* Urea => Ammonia + HCO3-. Urea + 2 H2O <=> HCO3- + 2 Ammonia (R13420, EC 3.5.1.5). Catalysed by urease subunit alpha: CPI83_06235, CPI83_27485; urease subunit beta: ureB (CPI83_06230), CPI83_27490; urease subunit gamma: ureA (CPI83_06225), CPI83_27495.
* 2-Oxoglutarate => L-Glutamate. L-Alanine + 2-Oxoglutarate <=> Pyruvate + L-Glutamate (R00258, EC 2.6.1.2). Catalysed by alanine-synthesizing transaminase: CPI83_22520, CPI83_24005.

## Modules complete in this genome
* Ornithine biosynthesis, glutamate => ornithine (M00028)
* Arginine biosynthesis, ornithine => arginine (M00844)
